SRR9220317.asm1 (Gibbons-Lab/2021_microbiome_course_data): Aromatic Compounds Degradation, B Ketoadipate pathway
Organism: an organism or community that the file does not name
4 reactions and 1 gene.
The model file names no subsystems; reactions are grouped by the subsystem or pathway that their identifiers have in BiGG, VMH, KEGG or MetaCyc, so a group may be only a fragment of its pathway.

reaction | equation | compartment | EC | gene rule | PMID
3-oxoadipate enol-lactone hydrolase | 5-Oxo-4,5-dihydrofuran-2-acetate + H2O -> 3-Oxoadipate + H+ | cytosol | 3.1.1.24 | - | -
3-oxoadipate CoA-transferase | 3-Oxoadipate + Succinyl-CoA -> 3-Oxoadipyl-CoA + Succinate | cytosol | 2.8.3.6 | - | -
Protocatechuate 3 4 dioxygenase | 3,4-Dihydroxybenzoate + O2 -> Cis,cis-Butadiene-1,2,4-tricarboxylate + 2 H+ | cytosol | 1.13.11.3 | - | -
3 carboxy cis cis muconate cycloisomerase | Cis,cis-Butadiene-1,2,4-tricarboxylate + H+ -> 4-Carboxymuconolactone | cytosol | 5.5.1.2 | k141_17_145 | -